AGORA2 Cutibacterium acnes HL078PA1: Glyoxylate and dicarboxylate metabolism
Organism: Cutibacterium acnes HL078PA1
6 reactions and 5 genes.

1. 2-Hydroxy-3-oxoadipate glyoxylate-lyase (carboxylating)
   2-Hydroxy-3-oxoadipate + CO2 ⇌ 2-Oxoglutarate + glyoxylate + H+  (cytosol)
   Genes: HMPREF9569_RS02780

2. Glyoxylate Oxidase
   glyoxylate + H2O + NAD+ → 2 H+ + NADH + oxalate(2-)  (cytosol)
   Genes: WP_002543962.1
   MetaNetX MNXR100304

3. Glycerate Kinase, EC 2.7.1.165, 2.7.1.31
   ATP + D-glycerate → D-Glycerate 2-phosphate + ADP + H+  (cytosol)
   Genes: WP_002520548.1 or HMPREF9569_RS04370
   KEGG R08572; MetaNetX MNXR100329

4. Ketohexokinase (D-Xylulose), EC 2.7.1.5
   ATP + D-xylulose → ADP + H+ + D-Xylulose 1-phosphate  (cytosol)
   KEGG R01902; MetaNetX MNXR100937

5. D-Fructose 1-Phosphate D-Glyceraldehyde-3-Phosphate-Lyase, EC 4.1.2.19
   D-Xylulose 1-phosphate ⇌ Dihydroxyacetone phosphate + glycolaldehyde  (cytosol)
   KEGG R01785; MetaNetX MNXR99462

6. Phosphoglycolate Phosphatase, EC 3.1.3.18
   2-phosphonatoglycolate(3-) + H2O → glycolate + phosphate  (cytosol)
   Genes: HMPREF9569_RS07610
   MetaNetX MNXR4193

Genes: HMPREF9569_RS02780, WP_002543962.1, WP_002520548.1, HMPREF9569_RS04370, HMPREF9569_RS07610